Carbon metabolism - Burkholderia sp. HB1
KEGG pathway buq01200
Organism: Burkholderia sp. HB1 (Prokaryotes > Bacteria > Betaproteobacteria > Burkholderia)
The steps and any description are KEGG's general ones. This genome's genes are matched to them by orthology.
Class: Pathway map

Carbon metabolism is the most basic aspect of life. This map presents an overall view of central carbon metabolism, where the number of carbons is shown for each compound denoted by a circle, excluding a cofactor (CoA, CoM, THF, or THMPT) that is replaced by an asterisk. The map contains carbon utilization pathways of glycolysis (map00010), pentose phosphate pathway (map00030), and citrate cycle (map00020), and six known carbon fixation pathways (map00710 and map00720) as well as some pathways of methane metabolism (map00680). The six carbon fixation pathways are: (1) reductive pentose phosphate cycle (Calvin cycle) in plants and cyanobacteria that perform oxygenic photosynthesis, (2) reductive citrate cycle in photosynthetic green sulfur bacteria and some chemolithoautotrophs, (3) 3-hydroxypropionate bi-cycle in photosynthetic green nonsulfur bacteria, two variants of 4-hydroxybutyrate pathways in Crenarchaeota called (4) hydroxypropionate-hydroxybutyrate cycle and (5) dicarboxylate-hydroxybutyrate cycle, and (6) reductive acetyl-CoA pathway in methanogenic bacteria.

Reductive pentose phosphate cycle (Calvin cycle) (module M00165, complete in this genome)
(1) CO2 + D-Ribulose 1,5-bisphosphate => 3-Phospho-D-glycerate. D-Ribulose 1,5-bisphosphate + CO2 + H2O <=> 2 3-Phospho-D-glycerate (R00024, EC 4.1.1.39). Catalysed by ribulose-bisphosphate carboxylase large chain: rbcL (AC233_22110); ribulose-bisphosphate carboxylase small chain: AC233_22105.
(2) 3-Phospho-D-glycerate <=> 3-Phospho-D-glyceroyl phosphate. ATP + 3-Phospho-D-glycerate <=> ADP + 3-Phospho-D-glyceroyl phosphate (R01512, EC 2.7.2.3). Catalysed by phosphoglycerate kinase: AC233_14885.
(3) 3-Phospho-D-glyceroyl phosphate <=> D-Glyceraldehyde 3-phosphate. D-Glyceraldehyde 3-phosphate + Orthophosphate + NAD+ <=> 3-Phospho-D-glyceroyl phosphate + NADH + H+ (R01061, EC 1.2.1.12). Catalysed by glyceraldehyde 3-phosphate dehydrogenase (phosphorylating): gapA (AC233_15410).
(4) D-Glyceraldehyde 3-phosphate <=> Glycerone phosphate (R01015, EC 5.3.1.1). Catalysed by triosephosphate isomerase (TIM): AC233_05365.
(5) D-Glyceraldehyde 3-phosphate + Glycerone phosphate <=> D-Fructose 1,6-bisphosphate. D-Fructose 1,6-bisphosphate <=> Glycerone phosphate + D-Glyceraldehyde 3-phosphate (R01068, EC 4.1.2.13). Catalysed by fructose-bisphosphate aldolase, class I: AC233_20155; fructose-bisphosphate aldolase, class II: AC233_14875, AC233_22080.
(6) D-Fructose 1,6-bisphosphate => D-Fructose 6-phosphate. D-Fructose 1,6-bisphosphate + H2O <=> D-Fructose 6-phosphate + Orthophosphate (R00762, EC 3.1.3.11). Catalysed by fructose-1,6-bisphosphatase I / sedoheptulose-1,7-bisphosphatase: AC233_22095; fructose-1,6-bisphosphatase I: AC233_13820.
(7) D-Fructose 6-phosphate + D-Glyceraldehyde 3-phosphate <=> D-Erythrose 4-phosphate + D-Xylulose 5-phosphate (R01067, EC 2.2.1.1). Catalysed by transketolase: AC233_15415, AC233_20250, AC233_22085, AC233_24580, AC233_24585, AC233_25595, AC233_25600.
(8) D-Erythrose 4-phosphate + Glycerone phosphate => Sedoheptulose 1,7-bisphosphate. Sedoheptulose 1,7-bisphosphate <=> Glycerone phosphate + D-Erythrose 4-phosphate (R01829, EC 4.1.2.13). Catalysed by fructose-bisphosphate aldolase, class I: AC233_20155; fructose-bisphosphate aldolase, class II: AC233_14875, AC233_22080.
(9) From the product of step 7: D-Erythrose 4-phosphate + D-Fructose 6-phosphate <=> Sedoheptulose 7-phosphate + D-Glyceraldehyde 3-phosphate. Sedoheptulose 7-phosphate + D-Glyceraldehyde 3-phosphate <=> D-Erythrose 4-phosphate + D-Fructose 6-phosphate (R08575, EC 2.2.1.2). Catalysed by transaldolase: AC233_04545.
(10) From the product of step 8: Sedoheptulose 1,7-bisphosphate => Sedoheptulose 7-phosphate. Sedoheptulose 1,7-bisphosphate + H2O <=> Sedoheptulose 7-phosphate + Orthophosphate (R01845, EC 3.1.3.11, 3.1.3.37). Catalysed by fructose-1,6-bisphosphatase I / sedoheptulose-1,7-bisphosphatase: AC233_22095.
(11) Sedoheptulose 7-phosphate + D-Glyceraldehyde 3-phosphate <=> D-Ribose 5-phosphate + D-Xylulose 5-phosphate (R01641, EC 2.2.1.1). Catalysed by transketolase: AC233_15415, AC233_20250, AC233_22085, AC233_24580, AC233_24585, AC233_25595, AC233_25600.
(12) D-Ribose 5-phosphate <=> D-Ribulose 5-phosphate (R01056, EC 5.3.1.6). Catalysed by ribose 5-phosphate isomerase A: AC233_06960.
(13) From the product of step 11: D-Xylulose 5-phosphate <=> D-Ribulose 5-phosphate. D-Ribulose 5-phosphate <=> D-Xylulose 5-phosphate (R01529, EC 5.1.3.1). Catalysed by ribulose-phosphate 3-epimerase: AC233_15940, AC233_22075.
(14) D-Ribulose 5-phosphate => D-Ribulose 1,5-bisphosphate. ATP + D-Ribulose 5-phosphate <=> ADP + D-Ribulose 1,5-bisphosphate (R01523, EC 2.7.1.19). Catalysed by phosphoribulokinase: AC233_22090.

Pentose phosphate pathway (Pentose phosphate cycle) (module M00004, complete in this genome)
(1) beta-D-Glucose 6-phosphate => D-Glucono-1,5-lactone 6-phosphate. beta-D-Glucose 6-phosphate + NADP+ <=> D-Glucono-1,5-lactone 6-phosphate + NADPH + H+ (R02736, EC 1.1.1.363, 1.1.1.49). Catalysed by glucose-6-phosphate 1-dehydrogenase: AC233_03870, AC233_26515, AC233_30575. Alternatively: beta-D-Glucose 6-phosphate + NAD+ <=> D-Glucono-1,5-lactone 6-phosphate + NADH + H+ (R10907, EC 1.1.1.363). Catalysed by glucose-6-phosphate 1-dehydrogenase: AC233_03870, AC233_26515, AC233_30575.
(2) D-Glucono-1,5-lactone 6-phosphate => 6-Phospho-D-gluconate. D-Glucono-1,5-lactone 6-phosphate + H2O <=> 6-Phospho-D-gluconate (R02035, EC 3.1.1.31). Catalysed by 6-phosphogluconolactonase: AC233_03865; 6-phosphogluconolactonase: AC233_04610, AC233_29170, AC233_32575.
(3) 6-Phospho-D-gluconate => D-Ribulose 5-phosphate. 6-Phospho-D-gluconate + NADP+ <=> D-Ribulose 5-phosphate + CO2 + NADPH + H+ (R01528, EC 1.1.1.44). Catalysed by 6-phosphogluconate dehydrogenase: AC233_20130, AC233_23910. Alternatively: 6-Phospho-D-gluconate + NAD+ <=> D-Ribulose 5-phosphate + CO2 + NADH + H+ (R10221, EC 1.1.1.343). Catalysed by 6-phosphogluconate dehydrogenase: AC233_20130, AC233_23910.
(4) D-Ribulose 5-phosphate <=> D-Xylulose 5-phosphate. Reaction R01529 (AC233_15940, AC233_22075), as in step 13 of module M00165.
(5) From the product of step 3: D-Ribulose 5-phosphate <=> D-Ribose 5-phosphate. Reaction R01056 (AC233_06960), as in step 12 of module M00165.
(6) D-Ribose 5-phosphate + D-Xylulose 5-phosphate <=> Sedoheptulose 7-phosphate + D-Glyceraldehyde 3-phosphate. Reaction R01641 (AC233_15415, AC233_20250, AC233_22085, AC233_24580, AC233_24585, AC233_25595, AC233_25600), as in step 11 of module M00165.
(7) Sedoheptulose 7-phosphate + D-Glyceraldehyde 3-phosphate <=> D-Erythrose 4-phosphate + D-Fructose 6-phosphate. Reaction R08575 (AC233_04545), as in step 9 of module M00165.
(8) D-Erythrose 4-phosphate + D-Xylulose 5-phosphate <=> D-Fructose 6-phosphate + D-Glyceraldehyde 3-phosphate. Reaction R01067 (AC233_15415, AC233_20250, AC233_22085, AC233_24580, AC233_24585, AC233_25595, AC233_25600), as in step 7 of module M00165.
(9) D-Fructose 6-phosphate <=> alpha-D-Glucose 6-phosphate. alpha-D-Glucose 6-phosphate <=> D-Fructose 6-phosphate (R13199, EC 5.3.1.9). Catalysed by glucose-6-phosphate isomerase: AC233_07935.
(10) alpha-D-Glucose 6-phosphate <=> beta-D-Glucose 6-phosphate (R02739, EC 5.3.1.9). Catalysed by glucose-6-phosphate isomerase: AC233_07935.

Citrate cycle (TCA cycle, Krebs cycle) (module M00009, complete in this genome)
(1) Acetyl-CoA + Oxaloacetate <=> Citrate. Citrate + CoA <=> Acetyl-CoA + H2O + Oxaloacetate (R00351, EC 2.3.3.1, 2.3.3.5). Catalysed by citrate synthase: AC233_14415, gltA (AC233_25625); 2-methylcitrate synthase: AC233_24300, AC233_25670.
(2) Citrate => Isocitrate. Citrate <=> cis-Aconitate + H2O (R01325, EC 4.2.1.3). Catalysed by aconitate hydratase A / 2-methylisocitrate dehydratase: acnA (AC233_09585), acnA (AC233_25685). Then: Isocitrate <=> cis-Aconitate + H2O (R01900, EC 4.2.1.3). Catalysed by aconitate hydratase A / 2-methylisocitrate dehydratase: acnA. Alternatively: Citrate <=> Isocitrate (R01324, EC 4.2.1.3). Catalysed by aconitate hydratase A / 2-methylisocitrate dehydratase: acnA.
(3) Isocitrate => 2-Oxoglutarate. Isocitrate + NADP+ <=> Oxalosuccinate + NADPH + H+ (R01899, EC 1.1.1.42). Catalysed by isocitrate dehydrogenase: AC233_14340, AC233_27220. Then: Oxalosuccinate <=> 2-Oxoglutarate + CO2 (R00268, EC 1.1.1.42). Catalysed by isocitrate dehydrogenase: AC233_14340, AC233_27220. Alternatively: Isocitrate + NADP+ <=> 2-Oxoglutarate + CO2 + NADPH + H+ (R00267, EC 1.1.1.42). Catalysed by isocitrate dehydrogenase: AC233_14340, AC233_27220.
(4) 2-Oxoglutarate + Enzyme N6-(lipoyl)lysine => [Dihydrolipoyllysine-residue succinyltransferase] S-succinyldihydrolipoyllysine. 2-Oxoglutarate + Thiamin diphosphate <=> 3-Carboxy-1-hydroxypropyl-ThPP + CO2 (R00621, EC 1.2.4.2). Catalysed by 2-oxoglutarate dehydrogenase E1 component: sucA (AC233_09430), AC233_27745. Then: 3-Carboxy-1-hydroxypropyl-ThPP + Enzyme N6-(lipoyl)lysine <=> [Dihydrolipoyllysine-residue succinyltransferase] S-succinyldihydrolipoyllysine + Thiamin diphosphate (R03316, EC 1.2.4.2). Catalysed by 2-oxoglutarate dehydrogenase E1 component: sucA, AC233_27745. Alternatively: 2-Oxoglutarate + Enzyme N6-(lipoyl)lysine <=> [Dihydrolipoyllysine-residue succinyltransferase] S-succinyldihydrolipoyllysine + CO2 (R01700, EC 1.2.4.2). Catalysed by 2-oxoglutarate dehydrogenase E1 component: sucA, AC233_27745.
(5) [Dihydrolipoyllysine-residue succinyltransferase] S-succinyldihydrolipoyllysine => Succinyl-CoA + Enzyme N6-(dihydrolipoyl)lysine. Succinyl-CoA + Enzyme N6-(dihydrolipoyl)lysine <=> CoA + [Dihydrolipoyllysine-residue succinyltransferase] S-succinyldihydrolipoyllysine (R02570, EC 2.3.1.61). Catalysed by 2-oxoglutarate dehydrogenase E2 component (dihydrolipoamide succinyltransferase): AC233_09425.
(6) Enzyme N6-(dihydrolipoyl)lysine => Enzyme N6-(lipoyl)lysine. Enzyme N6-(dihydrolipoyl)lysine + NAD+ <=> Enzyme N6-(lipoyl)lysine + NADH + H+ (R07618, EC 1.8.1.4). Catalysed by dihydrolipoyl dehydrogenase: AC233_09420, AC233_11790, AC233_27495.
(7) Succinyl-CoA <=> Succinate. ATP + Succinate + CoA <=> ADP + Orthophosphate + Succinyl-CoA (R00405, EC 6.2.1.5). Catalysed by succinyl-CoA synthetase alpha subunit: AC233_14955; succinyl-CoA synthetase beta subunit: sucC (AC233_14960).
(8) Succinate <=> Fumarate. Quinone + Succinate <=> Hydroquinone + Fumarate (R02164, EC 1.3.5.1). Catalysed by succinate dehydrogenase flavoprotein subunit: AC233_25060, AC233_25640; succinate dehydrogenase iron-sulfur subunit: sdhB (AC233_25065), sdhB (AC233_25635); succinate dehydrogenase cytochrome b subunit: AC233_25050, AC233_25650; succinate dehydrogenase membrane anchor subunit: AC233_25055, AC233_25645.
(9) Fumarate <=> (S)-Malate. (S)-Malate <=> Fumarate + H2O (R01082, EC 4.2.1.2). Catalysed by fumarate hydratase, class I: AC233_05750; fumarate hydratase, class II: AC233_13265.
(10) (S)-Malate <=> Oxaloacetate. (S)-Malate + NAD+ <=> Oxaloacetate + NADH + H+ (R00342, EC 1.1.1.37). Catalysed by malate dehydrogenase: AC233_25660.

Methylcitrate cycle (module M00982, complete in this genome)
(1) Oxaloacetate + Propanoyl-CoA <=> 2-Methylcitrate. 2-Methylcitrate + CoA <=> Propanoyl-CoA + Oxaloacetate + H2O (R00931, EC 2.3.3.5). Catalysed by 2-methylcitrate synthase: AC233_24300, AC233_25670.
(2) 2-Methylcitrate => 2-Methyl-trans-aconitate. 2-Methylcitrate <=> 2-Methyl-trans-aconitate + H2O (R11263, EC 4.2.1.117). Catalysed by 2-methylcitrate dehydratase (2-methyl-trans-aconitate forming): AC233_24295.
(3) 2-Methyl-trans-aconitate <=> (Z)-But-2-ene-1,2,3-tricarboxylate (R11264, EC 5.3.3.-). Catalysed by 2-methylaconitate isomerase: AC233_09600, AC233_24290.
  Alternative to steps 2-3: 2-Methylcitrate => (Z)-But-2-ene-1,2,3-tricarboxylate. 2-Methylcitrate <=> (Z)-But-2-ene-1,2,3-tricarboxylate + H2O (R04424, EC 4.2.1.79). Catalysed by 2-methylcitrate dehydratase: prpD (AC233_25680).
(4) (Z)-But-2-ene-1,2,3-tricarboxylate <=> (2S,3R)-3-Hydroxybutane-1,2,3-tricarboxylate. (2S,3R)-3-Hydroxybutane-1,2,3-tricarboxylate <=> (Z)-But-2-ene-1,2,3-tricarboxylate + H2O (R04425, EC 4.2.1.99). Catalysed by aconitate hydratase A / 2-methylisocitrate dehydratase: acnA.
(5) (2S,3R)-3-Hydroxybutane-1,2,3-tricarboxylate <=> Succinate. (2S,3R)-3-Hydroxybutane-1,2,3-tricarboxylate <=> Pyruvate + Succinate (R00409, EC 4.1.3.30). Catalysed by isocitrate/methylisocitrate lyase: AC233_10050.
(6) Succinate <=> Fumarate. Reaction R02164 (AC233_25060, AC233_25640, sdhB, AC233_25050, AC233_25650, AC233_25055, AC233_25645), as in step 8 of module M00009.
(7) Fumarate <=> (S)-Malate. Reaction R01082 (AC233_05750, AC233_13265), as in step 9 of module M00009.
(8) (S)-Malate <=> Oxaloacetate. Reaction R00342 (AC233_25660), as in step 10 of module M00009.

Glycolysis, core module involving three-carbon compounds (module M00002, complete in this genome)
(1) Glycerone phosphate <=> D-Glyceraldehyde 3-phosphate. Reaction R01015 (AC233_05365), as in step 4 of module M00165.
(2) D-Glyceraldehyde 3-phosphate <=> 3-Phospho-D-glyceroyl phosphate. Reaction R01061 (gapA), as in step 3 of module M00165.
(3) 3-Phospho-D-glyceroyl phosphate <=> 3-Phospho-D-glycerate. Reaction R01512 (AC233_14885), as in step 2 of module M00165.
(4) 3-Phospho-D-glycerate <=> 2-Phospho-D-glycerate. 2-Phospho-D-glycerate <=> 3-Phospho-D-glycerate (R01518, EC 5.4.2.11). Catalysed by 2,3-bisphosphoglycerate-dependent phosphoglycerate mutase: gpmA (AC233_01515); 2,3-bisphosphoglycerate-dependent phosphoglycerate mutase: AC233_15210.
(5) 2-Phospho-D-glycerate <=> Phosphoenolpyruvate. 2-Phospho-D-glycerate <=> Phosphoenolpyruvate + H2O (R00658, EC 4.2.1.11). Catalysed by enolase 1/2/3: eno (AC233_11635).
(6) Phosphoenolpyruvate => Pyruvate. ATP + Pyruvate <=> ADP + Phosphoenolpyruvate (R00200, EC 2.7.1.40). Catalysed by pyruvate kinase: AC233_14880.

Glyoxylate cycle (module M00012, complete in this genome)
(1) Acetyl-CoA + Oxaloacetate <=> Citrate. Reaction R00351 (AC233_14415, gltA, AC233_24300, AC233_25670), as in step 1 of module M00009.
(2) Citrate => cis-Aconitate. Reaction R01325 (acnA), as in step 2 of module M00009.
(3) cis-Aconitate => Isocitrate. Reaction R01900 (acnA), as in step 2 of module M00009.
(4) Isocitrate => Glyoxylate. Isocitrate <=> Succinate + Glyoxylate (R00479, EC 4.1.3.1). Catalysed by isocitrate/methylisocitrate lyase: AC233_10050.
(5) Acetyl-CoA + Glyoxylate <=> (S)-Malate. (S)-Malate + CoA <=> Acetyl-CoA + H2O + Glyoxylate (R00472, EC 2.3.3.9). Catalysed by malate synthase: AC233_08230, AC233_10070.
(6) (S)-Malate <=> Oxaloacetate. Reaction R00342 (AC233_25660), as in step 10 of module M00009.

Entner-Doudoroff pathway, glucose-6P => glyceraldehyde-3P + pyruvate (module M00008, complete in this genome)
(1) beta-D-Glucose 6-phosphate => D-Glucono-1,5-lactone 6-phosphate. Reaction R02736 (AC233_03870, AC233_26515, AC233_30575), as in step 1 of module M00004.
(2) D-Glucono-1,5-lactone 6-phosphate => 6-Phospho-D-gluconate. Reaction R02035 (AC233_03865, AC233_04610, AC233_29170, AC233_32575), as in step 2 of module M00004.
(3) 6-Phospho-D-gluconate => 2-Dehydro-3-deoxy-6-phospho-D-gluconate. 6-Phospho-D-gluconate <=> 2-Dehydro-3-deoxy-6-phospho-D-gluconate + H2O (R02036, EC 4.2.1.12). Catalysed by phosphogluconate dehydratase: AC233_15315.
(4) 2-Dehydro-3-deoxy-6-phospho-D-gluconate <=> D-Glyceraldehyde 3-phosphate + Pyruvate (R05605, EC 4.1.2.14). Catalysed by 2-dehydro-3-deoxyphosphogluconate aldolase / (4S)-4-hydroxy-2-oxoglutarate aldolase: AC233_15310.

Glycine cleavage system (module M00621, complete in this genome)
(1) Glycine + Lipoylprotein <=> [Protein]-S8-aminomethyldihydrolipoyllysine + CO2 (R03425, EC 1.4.4.2). Catalysed by glycine cleavage system P protein (glycine dehydrogenase): AC233_17575.
(2) [Protein]-S8-aminomethyldihydrolipoyllysine + Tetrahydrofolate <=> Dihydrolipoylprotein + 5,10-Methylenetetrahydrofolate + Ammonia (R04125, EC 2.1.2.10). Catalysed by glycine cleavage system T protein (aminomethyltransferase): AC233_17565.
(3) Dihydrolipoylprotein => Lipoylprotein. Dihydrolipoylprotein + NAD+ <=> Lipoylprotein + NADH + H+ (R03815, EC 1.8.1.4). Catalysed by dihydrolipoyl dehydrogenase: AC233_09420, AC233_11790, AC233_27495.
(4) From the substrate of step 2: Glycine + Tetrahydrofolate => Ammonia + 5,10-Methylenetetrahydrofolate. Glycine + Tetrahydrofolate + NAD+ <=> 5,10-Methylenetetrahydrofolate + Ammonia + CO2 + NADH + H+ (R01221, EC 1.4.1.27). Catalysed by glycine cleavage system P protein (glycine dehydrogenase): AC233_17575; dihydrolipoyl dehydrogenase: AC233_09420, AC233_11790, AC233_27495; glycine cleavage system T protein (aminomethyltransferase): AC233_17565; glycine cleavage system H protein: AC233_17570.

Serine biosynthesis, glycerate-3P => serine (module M00020, complete in this genome)
(1) 3-Phospho-D-glycerate => 3-Phosphonooxypyruvate. 3-Phospho-D-glycerate + NAD+ <=> 3-Phosphonooxypyruvate + NADH + H+ (R01513, EC 1.1.1.95). Catalysed by D-3-phosphoglycerate dehydrogenase / 2-oxoglutarate reductase: AC233_00450.
(2) 3-Phosphonooxypyruvate => O-Phospho-L-serine. O-Phospho-L-serine + 2-Oxoglutarate <=> 3-Phosphonooxypyruvate + L-Glutamate (R04173, EC 2.6.1.52). Catalysed by phosphoserine aminotransferase: AC233_13525.
(3) O-Phospho-L-serine => L-Serine. O-Phospho-L-serine + H2O <=> L-Serine + Orthophosphate (R00582, EC 3.1.3.3). Catalysed by phosphoserine phosphatase: AC233_07620.

Phosphate acetyltransferase-acetate kinase pathway, acetyl-CoA => acetate (module M00579, complete in this genome)
(1) Acetyl-CoA <=> Acetyl phosphate. Acetyl-CoA + Orthophosphate <=> CoA + Acetyl phosphate (R00230, EC 2.3.1.8). Catalysed by phosphate acetyltransferase: AC233_31445, AC233_32240.
(2) Acetyl phosphate <=> Acetate. ATP + Acetate <=> ADP + Acetyl phosphate (R00315, EC 2.7.2.1). Catalysed by acetate kinase: AC233_20110, AC233_32235.

Glycolysis (Embden-Meyerhof pathway), glucose => pyruvate (module M00001, partly present)
(1) alpha-D-Glucose => alpha-D-Glucose 6-phosphate. ATP + alpha-D-Glucose <=> ADP + alpha-D-Glucose 6-phosphate (R01786, EC 2.7.1.2). Catalysed by glucokinase: AC233_03860. Alternatively: Polyphosphate + alpha-D-Glucose <=> Polyphosphate + alpha-D-Glucose 6-phosphate (R02189, EC 2.7.1.63). Catalysed by polyphosphate glucokinase: AC233_26520.
(2) alpha-D-Glucose 6-phosphate <=> D-Fructose 6-phosphate. Reaction R13199 (AC233_07935), as in step 9 of module M00004.
(3) D-Fructose 6-phosphate => D-Fructose 1,6-bisphosphate. Reaction R00756 or R05805. No gene is listed for this step.
(4) D-Fructose 1,6-bisphosphate <=> Glycerone phosphate + D-Glyceraldehyde 3-phosphate. Reaction R01068 (AC233_20155, AC233_14875, AC233_22080), as in step 5 of module M00165.
(5) Glycerone phosphate <=> D-Glyceraldehyde 3-phosphate. Reaction R01015 (AC233_05365), as in step 4 of module M00165.
(6) D-Glyceraldehyde 3-phosphate <=> 3-Phospho-D-glyceroyl phosphate. Reaction R01061 (gapA), as in step 3 of module M00165.
(7) 3-Phospho-D-glyceroyl phosphate <=> 3-Phospho-D-glycerate. Reaction R01512 (AC233_14885), as in step 2 of module M00165.
(8) 3-Phospho-D-glycerate <=> 2-Phospho-D-glycerate. Reaction R01518 (gpmA, AC233_15210), as in step 4 of module M00002.
(9) 2-Phospho-D-glycerate <=> Phosphoenolpyruvate. Reaction R00658 (eno), as in step 5 of module M00002.
(10) Phosphoenolpyruvate => Pyruvate. Reaction R00200 (AC233_14880), as in step 6 of module M00002.

Photorespiration (module M00532, partly present)
(1) D-Ribulose 1,5-bisphosphate => 2-Phosphoglycolate + 3-Phospho-D-glycerate. D-Ribulose 1,5-bisphosphate + Oxygen <=> 3-Phospho-D-glycerate + 2-Phosphoglycolate (R03140, EC 4.1.1.39). Catalysed by ribulose-bisphosphate carboxylase large chain: rbcL; ribulose-bisphosphate carboxylase small chain: AC233_22105.
(2) 2-Phosphoglycolate => Glycolate. Reaction R01334. No gene is listed for this step.
(3) Glycolate + Oxygen => Glyoxylate + Hydrogen peroxide. Reaction R00475. No gene is listed for this step.
(4) Hydrogen peroxide => Oxygen. 2 Hydrogen peroxide <=> Oxygen + 2 H2O (R00009, EC 1.11.1.6). Catalysed by catalase: AC233_02360, AC233_29825.
(5) From the product of step 3: Glyoxylate + L-Glutamate => 2-Oxoglutarate + Glycine. Glycine + 2-Oxoglutarate <=> Glyoxylate + L-Glutamate (R00372, EC 2.6.1.44). Catalysed by alanine-glyoxylate transaminase / serine-glyoxylate transaminase / serine-pyruvate transaminase: AC233_26030.
  Alternative to step 5: Glyoxylate => Glycine. L-Alanine + Glyoxylate <=> Pyruvate + Glycine (R00369, EC 2.6.1.44). Catalysed by alanine-glyoxylate transaminase / serine-glyoxylate transaminase / serine-pyruvate transaminase: AC233_26030.
(6) Glycine => L-Serine. 5,10-Methylenetetrahydrofolate + Glycine + H2O <=> Tetrahydrofolate + L-Serine (R00945, EC 2.1.2.1). Catalysed by glycine hydroxymethyltransferase: glyA (AC233_02615), glyA (AC233_33635).
(7) L-Serine + Glyoxylate <=> Hydroxypyruvate + Glycine (R00588, EC 2.6.1.45). Catalysed by alanine-glyoxylate transaminase / serine-glyoxylate transaminase / serine-pyruvate transaminase: AC233_26030.
(8) Hydroxypyruvate => D-Glycerate. Reaction R01388 or R01392. No gene is listed for this step.
(9) D-Glycerate => 3-Phospho-D-glycerate. Reaction R01514. No gene is listed for this step.
(10) From the product of step 7: Glycine => Ammonia. Reaction R01221 (AC233_17575, AC233_09420, AC233_11790, AC233_27495, AC233_17565, AC233_17570), as in step 4 of module M00621.

C4-dicarboxylic acid cycle, NADP - malic enzyme type (module M00172, partly present)
(1) Phosphoenolpyruvate => Oxaloacetate. Orthophosphate + Oxaloacetate <=> H2O + Phosphoenolpyruvate + CO2 (R00345, EC 4.1.1.31). Catalysed by phosphoenolpyruvate carboxylase: AC233_04055.
(2) Oxaloacetate <=> (S)-Malate. Reaction R00343. No gene is listed for this step.
(3) (S)-Malate <=> Pyruvate + CO2. (S)-Malate + NADP+ <=> Pyruvate + CO2 + NADPH + H+ (R00216, EC 1.1.1.40). Catalysed by malate dehydrogenase (oxaloacetate-decarboxylating)(NADP+): AC233_15445, AC233_16870.
(4) Pyruvate => Phosphoenolpyruvate. Reaction R00206. No gene is listed for this step.

Further reactions
  Acetyl-CoA => Malonyl-CoA. ATP + Acetyl-CoA + HCO3- <=> ADP + Orthophosphate + Malonyl-CoA (R00742, EC 6.4.1.2). Catalysed by acetyl-CoA carboxylase, biotin carboxylase subunit: AC233_15570; acetyl-CoA carboxylase carboxyl transferase subunit alpha: AC233_11370; acetyl-CoA carboxylase carboxyl transferase subunit beta: AC233_25405; acetyl-CoA carboxylase biotin carboxyl carrier protein: AC233_15565.
  3-Methylfumaryl-CoA => (3S)-Citramalyl-CoA. 3-Methylfumaryl-CoA + H2O <=> (3S)-Citramalyl-CoA (R09282, EC 4.2.1.153). Catalysed by 3-methylfumaryl-CoA hydratase: AC233_24745.
  Crotonoyl-CoA <=> (S)-3-Hydroxybutanoyl-CoA. (S)-3-Hydroxybutanoyl-CoA <=> Crotonoyl-CoA + H2O (R03026, EC 4.2.1.150). Catalysed by short-chain-enoyl-CoA hydratase: AC233_09515, AC233_26905.
  (S)-3-Hydroxybutanoyl-CoA <=> Acetoacetyl-CoA. (S)-3-Hydroxybutanoyl-CoA + NAD+ <=> Acetoacetyl-CoA + NADH + H+ (R01975, EC 1.1.1.35). Catalysed by 3-hydroxyacyl-CoA dehydrogenase: AC233_02115, AC233_07995, AC233_12305.
  Acetoacetyl-CoA <=> Acetyl-CoA. 2 Acetyl-CoA <=> CoA + Acetoacetyl-CoA (R00238, EC 2.3.1.9). Catalysed by acetyl-CoA C-acetyltransferase: AC233_01165, AC233_07575, AC233_07600, AC233_09265, AC233_22520.
  Pyruvate => Phosphoenolpyruvate. ATP + Pyruvate + H2O <=> AMP + Phosphoenolpyruvate + Orthophosphate (R00199, EC 2.7.9.2). Catalysed by pyruvate, water dikinase: AC233_09815.
  Acetoacetyl-CoA <=> (R)-3-Hydroxybutanoyl-CoA. (R)-3-Hydroxybutanoyl-CoA + NADP+ <=> Acetoacetyl-CoA + NADPH + H+ (R01977, EC 1.1.1.36). Catalysed by acetoacetyl-CoA reductase: AC233_07580, AC233_31485.
  CO2 <=> Formylmethanofuran. Formylmethanofuran + 2 Oxidized ferredoxin + H2O <=> Methanofuran + 2 Reduced ferredoxin + CO2 + 2 H+ (R03015, EC 1.2.7.12). Catalysed by formylmethanofuran dehydrogenase subunit A: AC233_22155; formylmethanofuran dehydrogenase subunit B: AC233_22150; formylmethanofuran dehydrogenase subunit C: AC233_22165.
  Formylmethanofuran => 5-Formyl-5,6,7,8-tetrahydromethanopterin. Formylmethanofuran + 5,6,7,8-Tetrahydromethanopterin <=> Methanofuran + 5-Formyl-5,6,7,8-tetrahydromethanopterin (R03390, EC 2.3.1.101). Catalysed by formylmethanofuran--tetrahydromethanopterin N-formyltransferase: AC233_22160.
  5-Formyl-5,6,7,8-tetrahydromethanopterin <=> 5,10-Methenyltetrahydromethanopterin. 5,10-Methenyltetrahydromethanopterin + H2O <=> 5-Formyl-5,6,7,8-tetrahydromethanopterin + H+ (R03464, EC 3.5.4.27). Catalysed by methenyltetrahydromethanopterin cyclohydrolase: AC233_22025.
  Acetate => Acetyl-CoA. ATP + Acetate + CoA <=> AMP + Diphosphate + Acetyl-CoA (R00235, EC 6.2.1.1). Catalysed by acetyl-CoA synthetase: AC233_05760, AC233_09565, AC233_21460, AC233_31115.
  10-Formyltetrahydrofolate => 5,10-Methenyltetrahydrofolate. 5,10-Methenyltetrahydrofolate + H2O <=> 10-Formyltetrahydrofolate + H+ (R01655, EC 3.5.4.9). Catalysed by methylenetetrahydrofolate dehydrogenase (NADP+) / methenyltetrahydrofolate cyclohydrolase: AC233_11815.
  5,10-Methenyltetrahydrofolate => 5,10-Methylenetetrahydrofolate. 5,10-Methylenetetrahydrofolate + NADP+ <=> 5,10-Methenyltetrahydrofolate + NADPH (R01220, EC 1.5.1.5). Catalysed by methylenetetrahydrofolate dehydrogenase (NADP+) / methenyltetrahydrofolate cyclohydrolase: AC233_11815.
  5,10-Methylenetetrahydrofolate => 5-Methyltetrahydrofolate. 5-Methyltetrahydrofolate + NAD+ <=> 5,10-Methylenetetrahydrofolate + NADH + H+ (R07168, EC 1.5.1.54). Catalysed by methylenetetrahydrofolate reductase (NADH): AC233_17090.
  Propanoyl-CoA => Propenoyl-CoA. Electron-transferring flavoprotein + Propanoyl-CoA <=> Reduced electron-transferring flavoprotein + Propenoyl-CoA (R04432, EC 1.3.8.1). Catalysed by butyryl-CoA dehydrogenase: AC233_01155.
  3-Oxopropanoate => Acetyl-CoA. 3-Oxopropanoate + CoA + NAD+ <=> Acetyl-CoA + CO2 + NADH + H+ (R00705, EC 1.2.1.18, 1.2.1.27). Catalysed by malonate-semialdehyde dehydrogenase (acetylating) / methylmalonate-semialdehyde dehydrogenase: AC233_17745, AC233_21455, AC233_23370.
  3-Oxopropanoate => Acetyl-CoA. 3-Oxopropanoate + CoA + NADP+ <=> Acetyl-CoA + CO2 + NADPH + H+ (R00706, EC 1.2.1.18). Catalysed by malonate-semialdehyde dehydrogenase (acetylating) / methylmalonate-semialdehyde dehydrogenase: AC233_17745, AC233_21455, AC233_23370.
  2-Dehydro-3-deoxy-D-gluconate => 2-Dehydro-3-deoxy-6-phospho-D-gluconate. ATP + 2-Dehydro-3-deoxy-D-gluconate <=> ADP + 2-Dehydro-3-deoxy-6-phospho-D-gluconate (R01541, EC 2.7.1.45). Catalysed by 2-dehydro-3-deoxygluconokinase: AC233_07595, AC233_08885.
  L-Serine => O-Acetyl-L-serine. L-Serine + Acetyl-CoA <=> O-Acetyl-L-serine + CoA (R00586, EC 2.3.1.30). Catalysed by serine O-acetyltransferase: AC233_11405, AC233_27825.
  D-Ribose 5-phosphate <=> 5-Phospho-alpha-D-ribose 1-diphosphate. ATP + D-Ribose 5-phosphate <=> AMP + 5-Phospho-alpha-D-ribose 1-diphosphate (R01049, EC 2.7.6.1). Catalysed by ribose-phosphate pyrophosphokinase: AC233_01735.
  2-Oxoglutarate <=> L-Glutamate. L-Glutamate + NADP+ + H2O <=> 2-Oxoglutarate + Ammonia + NADPH + H+ (R00248, EC 1.4.1.3). Catalysed by glutamate dehydrogenase (NAD(P)+): AC233_15285.
  Pyruvate => Acetyl-CoA. Pyruvate + CoA + NAD+ <=> Acetyl-CoA + CO2 + NADH + H+ (R00209, EC 1.2.1.104). Catalysed by pyruvate dehydrogenase E1 component: aceE (AC233_11800); dihydrolipoyl dehydrogenase: AC233_09420, AC233_11790, AC233_27495; pyruvate dehydrogenase E2 component (dihydrolipoyllysine-residue acetyltransferase): AC233_11795.
  Crotonoyl-CoA => Butanoyl-CoA. Butanoyl-CoA + NAD+ <=> Crotonoyl-CoA + NADH + H+ (R01171, EC 1.3.1.44). Catalysed by enoyl-[acyl-carrier protein] reductase / trans-2-enoyl-CoA reductase (NAD+): AC233_08320.
  Butanoyl-CoA => Crotonoyl-CoA. Butanoyl-CoA + FAD <=> FADH2 + Crotonoyl-CoA (R01175, EC 1.3.8.1). Catalysed by butyryl-CoA dehydrogenase: AC233_01155.
  (S)-3-Hydroxybutanoyl-CoA <=> Acetoacetyl-CoA. (S)-3-Hydroxybutanoyl-CoA + NADP+ <=> Acetoacetyl-CoA + NADPH + H+ (R01976, EC 1.1.1.157). Catalysed by 3-hydroxybutyryl-CoA dehydrogenase: AC233_05515, AC233_25760.
  2-Oxoglutarate => Succinyl-CoA. 2-Oxoglutarate + CoA + NAD+ <=> Succinyl-CoA + CO2 + NADH + H+ (R08549, EC 1.2.1.105). Catalysed by 2-oxoglutarate dehydrogenase E1 component: sucA, AC233_27745; dihydrolipoyl dehydrogenase: AC233_09420, AC233_11790, AC233_27495; 2-oxoglutarate dehydrogenase E2 component (dihydrolipoamide succinyltransferase): AC233_09425.
  alpha-D-Glucose 6-phosphate <=> beta-D-Fructose 6-phosphate (R02740, EC 5.3.1.9). Catalysed by glucose-6-phosphate isomerase: AC233_07935.
  L-Serine => Ammonia + Pyruvate. L-Serine <=> Pyruvate + Ammonia (R00220, EC 4.3.1.17, 4.3.1.19). Catalysed by L-serine dehydratase: AC233_17585, AC233_33400; threonine dehydratase: AC233_02005, AC233_07700, AC233_08675, eutB (AC233_27910).
  Ammonia => Carbamoyl phosphate. ATP + Ammonia + HCO3- <=> ADP + Carbamoyl phosphate + H2O (R00150, EC 2.7.2.2). Catalysed by carbamate kinase: AC233_31515.
  Formylmethanofuran => Formate. Formylmethanofuran + H2O <=> Formate + Methanofuran (R08060, EC 1.2.7.12). Catalysed by formylmethanofuran dehydrogenase subunit A: AC233_22155; formylmethanofuran dehydrogenase subunit B: AC233_22150; formylmethanofuran dehydrogenase subunit C: AC233_22165.
  Formate => CO2. Formate + NAD+ <=> H+ + CO2 + NADH (R00519, EC 1.17.1.9). Catalysed by formate dehydrogenase major subunit: AC233_13580; formate dehydrogenase iron-sulfur subunit: AC233_13575; formate dehydrogenase subunit delta: AC233_13585; formate dehydrogenase subunit gamma: AC233_13570.
  5,10-Methylenetetrahydromethanopterin => 5,10-Methenyltetrahydromethanopterin. 5,10-Methylenetetrahydromethanopterin + NADP+ <=> 5,10-Methenyltetrahydromethanopterin + NADPH (R08059, EC 1.5.1.-). Catalysed by methylene-tetrahydromethanopterin dehydrogenase: AC233_22015.
  D-Gluconic acid => 6-Phospho-D-gluconate. ATP + D-Gluconic acid <=> ADP + 6-Phospho-D-gluconate (R01737, EC 2.7.1.12). Catalysed by gluconokinase: AC233_15300.
  Formaldehyde => Formate. S-Formylglutathione + H2O <=> Formate + Glutathione (R00527, EC 3.1.2.12). Catalysed by S-formylglutathione hydrolase: AC233_14755.
  Formaldehyde => Formate. Formaldehyde + NAD+ + H2O <=> Formate + NADH + H+ (R00604, EC 1.2.1.46). Catalysed by glutathione-independent formaldehyde dehydrogenase: AC233_33595.
  Formaldehyde => Formate. S-(Hydroxymethyl)glutathione + NAD+ <=> S-Formylglutathione + NADH + H+ (R06983, EC 1.1.1.284). Catalysed by S-(hydroxymethyl)glutathione dehydrogenase / alcohol dehydrogenase: AC233_14760.
  Formaldehyde => 5,10-Methylenetetrahydromethanopterin. 5,6,7,8-Tetrahydromethanopterin + Formaldehyde <=> 5,10-Methylenetetrahydromethanopterin + H2O (R08058, EC 4.2.1.147). Catalysed by 5,6,7,8-tetrahydromethanopterin hydro-lyase: AC233_22040, AC233_25905.
  Links beta-D-Glucose and D-Glucono-1,5-lactone. beta-D-Glucose + NAD+ <=> D-Glucono-1,5-lactone + NADH + H+ (R01520, EC 1.1.1.47). Catalysed by glucose 1-dehydrogenase: AC233_27010.
  D-Glucono-1,5-lactone => D-Gluconic acid. D-Glucono-1,5-lactone + H2O <=> D-Gluconic acid (R01519, EC 3.1.1.17). Catalysed by gluconolactonase: AC233_27550, AC233_27785.
  Links beta-D-Glucose and D-Glucono-1,5-lactone. beta-D-Glucose + NADP+ <=> D-Glucono-1,5-lactone + NADPH + H+ (R01521, EC 1.1.1.47). Catalysed by glucose 1-dehydrogenase: AC233_27010.

Modules complete in this genome
  Serine biosynthesis, glycerate-3P => serine (M00020)
  Citrate cycle, first carbon oxidation, oxaloacetate => 2-oxoglutarate (M00010)
  Citrate cycle, second carbon oxidation, 2-oxoglutarate => oxaloacetate (M00011)
  Glyoxylate cycle (M00012)
  Glycolysis, core module involving three-carbon compounds (M00002)
  Pentose phosphate pathway (Pentose phosphate cycle) (M00004)
  PRPP biosynthesis, ribose-5P => PRPP (M00005)
  Pentose phosphate pathway, oxidative phase, glucose-6P => ribulose-5P (M00006)
  Pentose phosphate pathway, non-oxidative phase, fructose-6P => ribose-5P (M00007)
  Entner-Doudoroff pathway, glucose-6P => glyceraldehyde-3P + pyruvate (M00008)
  Citrate cycle (TCA cycle, Krebs cycle) (M00009)
  Glycine cleavage system (M00621)
  Phosphate acetyltransferase-acetate kinase pathway, acetyl-CoA => acetate (M00579)
  CAM (Crassulacean acid metabolism), dark (M00168)
  Pyruvate oxidation, pyruvate => acetyl-CoA (M00307)
  Reductive pentose phosphate cycle (Calvin cycle) (M00165)
  Methylcitrate cycle (M00982)
